Cell Wall/Membrane/Envelope Metabolism in an organism or community that the file does not name
Subsystem of SRR9275121.asm1 (Gibbons-Lab/2021_microbiome_course_data), a genome-scale metabolic model of an organism or community that the file does not name. It holds 3 reactions and 2 genes.
The model file names no subsystems; reactions are grouped by the subsystem or pathway that their identifiers have in BiGG, VMH, KEGG or MetaCyc, so a group may be only a fragment of its pathway.

1. UDP-N-acetylglucosamine diphosphorylase (UAGDP_1)
   N-Acetyl-D-glucosamine 1-phosphate + UTP + H+ => Diphosphate + UDP-N-acetyl-D-glucosamine  (cytosol)
   Genes: k141_34_3

2. UDP-N-acetylglucosamine 1-carboxyvinyltransferase (UAGCVT_1)
   Phosphoenolpyruvate + UDP-N-acetyl-D-glucosamine => Phosphate + UDP-N-acetyl-3-O-(1-carboxyvinyl)-D-glucosamine  (cytosol)
   Genes: k141_51_203

3. UDP-N-acetylglucosamine-N-acetylmuramyl-(pentapeptide)pyrophosphoryl-undecaprenol N-acetylglucosamine transferase (UAGPT2_1)
   Undecaprenyl-diphospho-N-acetylmuramoyl-L-alanyl-gamma-D-glutamyl-L-lysyl-D-alanyl-D-alanine + UDP-N-acetyl-D-glucosamine <=> Undecaprenyl-diphospho-N-acetylmuramoyl-(N-acetylglucosamine)-L-alanyl-gamma-D-glutamyl-L-lysyl-D-alanyl-D-alanine + UDP + H+  (cytosol)